# Metabolic pathways - Sphingobium yanoikuyae (part 1 of 8)
KEGG pathway sya01100
Organism: Sphingobium yanoikuyae (Prokaryotes > Bacteria > Alphaproteobacteria > Sphingobium)
Derived from the reference map by orthology, which does not show that the pathway is active here.
Class: Pathway map

## Fatty acid biosynthesis, elongation (module M00083, complete in this genome)
1. Acetyl-[acyl-carrier protein] + Malonyl-[acyl-carrier protein] <=> Acetoacetyl-[acp]. Acetyl-[acyl-carrier protein] + Malonyl-[acyl-carrier protein] <=> Acetoacetyl-[acp] + CO2 + Acyl-carrier protein (R04355, EC 2.3.1.179). Catalysed by 3-oxoacyl-[acyl-carrier-protein] synthase II: fabF (A6768_04725).
2. Acetoacetyl-[acp] <=> (3R)-3-Hydroxybutanoyl-[acyl-carrier protein]. (3R)-3-Hydroxybutanoyl-[acyl-carrier protein] + NADP+ <=> Acetoacetyl-[acp] + NADPH + H+ (R04533, EC 1.1.1.100). Catalysed by 3-oxoacyl-[acyl-carrier protein] reductase: fabG (A6768_04710), A6768_05825, A6768_07925, A6768_11335, A6768_12560, A6768_12575, A6768_12935.
3. (3R)-3-Hydroxybutanoyl-[acyl-carrier protein] <=> But-2-enoyl-[acyl-carrier protein]. (3R)-3-Hydroxybutanoyl-[acyl-carrier protein] <=> But-2-enoyl-[acyl-carrier protein] + H2O (R04428, EC 4.2.1.59). Catalysed by 3-hydroxyacyl-[acyl-carrier-protein] dehydratase: fabZ (A6768_02585).
4. But-2-enoyl-[acyl-carrier protein] <=> Butyryl-[acp]. Butyryl-[acp] + NAD+ <=> But-2-enoyl-[acyl-carrier protein] + NADH + H+ (R04429, EC 1.3.1.9). Catalysed by enoyl-[acyl-carrier protein] reductase I: A6768_23600; enoyl-[acyl-carrier protein] reductase II: A6768_15420. Alternatively: Butyryl-[acp] + NADP+ <=> But-2-enoyl-[acyl-carrier protein] + NADPH + H+ (R04430, EC 1.3.1.10). Catalysed by enoyl-[acyl-carrier protein] reductase I: A6768_23600.
5. Butyryl-[acp] + Malonyl-[acyl-carrier protein] <=> 3-Oxohexanoyl-[acp]. Butyryl-[acp] + Malonyl-[acyl-carrier protein] <=> 3-Oxohexanoyl-[acp] + CO2 + Acyl-carrier protein (R04952, EC 2.3.1.179). Catalysed by 3-oxoacyl-[acyl-carrier-protein] synthase II: fabF.
6. 3-Oxohexanoyl-[acp] <=> (3R)-3-Hydroxyhexanoyl-[acyl-carrier protein]. (3R)-3-Hydroxyhexanoyl-[acyl-carrier protein] + NADP+ <=> 3-Oxohexanoyl-[acp] + NADPH + H+ (R04953, EC 1.1.1.100). Catalysed by 3-oxoacyl-[acyl-carrier protein] reductase: fabG, A6768_05825, A6768_07925, A6768_11335, A6768_12560, A6768_12575, A6768_12935.
7. (3R)-3-Hydroxyhexanoyl-[acyl-carrier protein] <=> trans-Hex-2-enoyl-[acp]. (3R)-3-Hydroxyhexanoyl-[acyl-carrier protein] <=> trans-Hex-2-enoyl-[acp] + H2O (R04954, EC 4.2.1.59). Catalysed by 3-hydroxyacyl-[acyl-carrier-protein] dehydratase: fabZ.
8. trans-Hex-2-enoyl-[acp] <=> Hexanoyl-[acp]. Hexanoyl-[acp] + NAD+ <=> trans-Hex-2-enoyl-[acp] + NADH + H+ (R04955, EC 1.3.1.9). Catalysed by enoyl-[acyl-carrier protein] reductase I: A6768_23600; enoyl-[acyl-carrier protein] reductase II: A6768_15420. Alternatively: Hexanoyl-[acp] + NADP+ <=> trans-Hex-2-enoyl-[acp] + NADPH + H+ (R04956, EC 1.3.1.10). Catalysed by enoyl-[acyl-carrier protein] reductase I: A6768_23600.
9. Hexanoyl-[acp] + Malonyl-[acyl-carrier protein] <=> 3-Oxooctanoyl-[acp]. Hexanoyl-[acp] + Malonyl-[acyl-carrier protein] <=> 3-Oxooctanoyl-[acp] + CO2 + Acyl-carrier protein (R04957, EC 2.3.1.179). Catalysed by 3-oxoacyl-[acyl-carrier-protein] synthase II: fabF.
10. 3-Oxooctanoyl-[acp] <=> (3R)-3-Hydroxyoctanoyl-[acyl-carrier protein]. (3R)-3-Hydroxyoctanoyl-[acyl-carrier protein] + NADP+ <=> 3-Oxooctanoyl-[acp] + NADPH + H+ (R04536, EC 1.1.1.100). Catalysed by 3-oxoacyl-[acyl-carrier protein] reductase: fabG, A6768_05825, A6768_07925, A6768_11335, A6768_12560, A6768_12575, A6768_12935.
11. (3R)-3-Hydroxyoctanoyl-[acyl-carrier protein] <=> trans-Oct-2-enoyl-[acp]. (3R)-3-Hydroxyoctanoyl-[acyl-carrier protein] <=> trans-Oct-2-enoyl-[acp] + H2O (R04537, EC 4.2.1.59). Catalysed by 3-hydroxyacyl-[acyl-carrier-protein] dehydratase: fabZ.
12. trans-Oct-2-enoyl-[acp] <=> Octanoyl-[acp]. Octanoyl-[acp] + NAD+ <=> trans-Oct-2-enoyl-[acp] + NADH + H+ (R04958, EC 1.3.1.9). Catalysed by enoyl-[acyl-carrier protein] reductase I: A6768_23600; enoyl-[acyl-carrier protein] reductase II: A6768_15420. Alternatively: Octanoyl-[acp] + NADP+ <=> trans-Oct-2-enoyl-[acp] + NADPH + H+ (R04959, EC 1.3.1.10). Catalysed by enoyl-[acyl-carrier protein] reductase I: A6768_23600.
13. Octanoyl-[acp] + Malonyl-[acyl-carrier protein] <=> 3-Oxodecanoyl-[acp]. Octanoyl-[acp] + Malonyl-[acyl-carrier protein] <=> 3-Oxodecanoyl-[acp] + CO2 + Acyl-carrier protein (R04960, EC 2.3.1.179). Catalysed by 3-oxoacyl-[acyl-carrier-protein] synthase II: fabF.
14. 3-Oxodecanoyl-[acp] <=> (3R)-3-Hydroxydecanoyl-[acyl-carrier protein]. (3R)-3-Hydroxydecanoyl-[acyl-carrier protein] + NADP+ <=> 3-Oxodecanoyl-[acp] + NADPH (R04534, EC 1.1.1.100). Catalysed by 3-oxoacyl-[acyl-carrier protein] reductase: fabG, A6768_05825, A6768_07925, A6768_11335, A6768_12560, A6768_12575, A6768_12935.
15. (3R)-3-Hydroxydecanoyl-[acyl-carrier protein] <=> trans-Dec-2-enoyl-[acp]. (3R)-3-Hydroxydecanoyl-[acyl-carrier protein] <=> trans-Dec-2-enoyl-[acp] + H2O (R04535, EC 4.2.1.59). Catalysed by 3-hydroxyacyl-[acyl-carrier-protein] dehydratase: fabZ.
16. trans-Dec-2-enoyl-[acp] <=> Decanoyl-[acp]. Decanoyl-[acp] + NAD+ <=> trans-Dec-2-enoyl-[acp] + NADH + H+ (R04961, EC 1.3.1.9). Catalysed by enoyl-[acyl-carrier protein] reductase I: A6768_23600; enoyl-[acyl-carrier protein] reductase II: A6768_15420. Alternatively: Decanoyl-[acp] + NADP+ <=> trans-Dec-2-enoyl-[acp] + NADPH + H+ (R04962, EC 1.3.1.10). Catalysed by enoyl-[acyl-carrier protein] reductase I: A6768_23600.
17. Decanoyl-[acp] + Malonyl-[acyl-carrier protein] <=> 3-Oxododecanoyl-[acp]. Decanoyl-[acp] + Malonyl-[acyl-carrier protein] <=> 3-Oxododecanoyl-[acp] + CO2 + Acyl-carrier protein (R04963, EC 2.3.1.179). Catalysed by 3-oxoacyl-[acyl-carrier-protein] synthase II: fabF.
18. 3-Oxododecanoyl-[acp] <=> (3R)-3-Hydroxydodecanoyl-[acyl-carrier protein]. (3R)-3-Hydroxydodecanoyl-[acyl-carrier protein] + NADP+ <=> 3-Oxododecanoyl-[acp] + NADPH + H+ (R04964, EC 1.1.1.100). Catalysed by 3-oxoacyl-[acyl-carrier protein] reductase: fabG, A6768_05825, A6768_07925, A6768_11335, A6768_12560, A6768_12575, A6768_12935.
19. (3R)-3-Hydroxydodecanoyl-[acyl-carrier protein] <=> trans-Dodec-2-enoyl-[acp]. (3R)-3-Hydroxydodecanoyl-[acyl-carrier protein] <=> trans-Dodec-2-enoyl-[acp] + H2O (R04965, EC 4.2.1.59). Catalysed by 3-hydroxyacyl-[acyl-carrier-protein] dehydratase: fabZ.
20. trans-Dodec-2-enoyl-[acp] <=> Dodecanoyl-[acyl-carrier protein]. Dodecanoyl-[acyl-carrier protein] + NAD+ <=> trans-Dodec-2-enoyl-[acp] + NADH + H+ (R04724, EC 1.3.1.9). Catalysed by enoyl-[acyl-carrier protein] reductase I: A6768_23600; enoyl-[acyl-carrier protein] reductase II: A6768_15420. Alternatively: Dodecanoyl-[acyl-carrier protein] + NADP+ <=> trans-Dodec-2-enoyl-[acp] + NADPH + H+ (R04725, EC 1.3.1.10). Catalysed by enoyl-[acyl-carrier protein] reductase I: A6768_23600.
21. Dodecanoyl-[acyl-carrier protein] + Malonyl-[acyl-carrier protein] <=> 3-Oxotetradecanoyl-[acp]. Dodecanoyl-[acyl-carrier protein] + Malonyl-[acyl-carrier protein] <=> 3-Oxotetradecanoyl-[acp] + CO2 + Acyl-carrier protein (R04726, EC 2.3.1.179). Catalysed by 3-oxoacyl-[acyl-carrier-protein] synthase II: fabF.
22. 3-Oxotetradecanoyl-[acp] <=> (3R)-3-Hydroxytetradecanoyl-[acyl-carrier protein]. (3R)-3-Hydroxytetradecanoyl-[acyl-carrier protein] + NADP+ <=> 3-Oxotetradecanoyl-[acp] + NADPH + H+ (R04566, EC 1.1.1.100). Catalysed by 3-oxoacyl-[acyl-carrier protein] reductase: fabG, A6768_05825, A6768_07925, A6768_11335, A6768_12560, A6768_12575, A6768_12935.
23. (3R)-3-Hydroxytetradecanoyl-[acyl-carrier protein] <=> trans-Tetradec-2-enoyl-[acp]. (3R)-3-Hydroxytetradecanoyl-[acyl-carrier protein] <=> trans-Tetradec-2-enoyl-[acp] + H2O (R04568, EC 4.2.1.59). Catalysed by 3-hydroxyacyl-[acyl-carrier-protein] dehydratase: fabZ.
24. trans-Tetradec-2-enoyl-[acp] <=> Tetradecanoyl-[acp]. Tetradecanoyl-[acp] + NAD+ <=> trans-Tetradec-2-enoyl-[acp] + NADH + H+ (R04966, EC 1.3.1.9). Catalysed by enoyl-[acyl-carrier protein] reductase I: A6768_23600; enoyl-[acyl-carrier protein] reductase II: A6768_15420. Alternatively: Tetradecanoyl-[acp] + NADP+ <=> trans-Tetradec-2-enoyl-[acp] + NADPH + H+ (R04967, EC 1.3.1.10). Catalysed by enoyl-[acyl-carrier protein] reductase I: A6768_23600.
25. Tetradecanoyl-[acp] + Malonyl-[acyl-carrier protein] <=> 3-Oxohexadecanoyl-[acp]. Tetradecanoyl-[acp] + Malonyl-[acyl-carrier protein] <=> 3-Oxohexadecanoyl-[acp] + CO2 + Acyl-carrier protein (R04968, EC 2.3.1.179). Catalysed by 3-oxoacyl-[acyl-carrier-protein] synthase II: fabF.
26. 3-Oxohexadecanoyl-[acp] <=> (3R)-3-Hydroxypalmitoyl-[acyl-carrier protein]. (3R)-3-Hydroxypalmitoyl-[acyl-carrier protein] + NADP+ <=> 3-Oxohexadecanoyl-[acp] + NADPH + H+ (R04543, EC 1.1.1.100). Catalysed by 3-oxoacyl-[acyl-carrier protein] reductase: fabG, A6768_05825, A6768_07925, A6768_11335, A6768_12560, A6768_12575, A6768_12935.
27. (3R)-3-Hydroxypalmitoyl-[acyl-carrier protein] <=> trans-Hexadec-2-enoyl-[acp]. (3R)-3-Hydroxypalmitoyl-[acyl-carrier protein] <=> trans-Hexadec-2-enoyl-[acp] + H2O (R04544, EC 4.2.1.59). Catalysed by 3-hydroxyacyl-[acyl-carrier-protein] dehydratase: fabZ.
28. trans-Hexadec-2-enoyl-[acp] <=> Hexadecanoyl-[acp]. Hexadecanoyl-[acp] + NAD+ <=> trans-Hexadec-2-enoyl-[acp] + NADH + H+ (R04969, EC 1.3.1.9). Catalysed by enoyl-[acyl-carrier protein] reductase I: A6768_23600; enoyl-[acyl-carrier protein] reductase II: A6768_15420. Alternatively: Hexadecanoyl-[acp] + NADP+ <=> trans-Hexadec-2-enoyl-[acp] + NADPH + H+ (R04970, EC 1.3.1.10). Catalysed by enoyl-[acyl-carrier protein] reductase I: A6768_23600.

## beta-Oxidation (module M00087, complete in this genome)
1. Palmitoyl-CoA <=> trans-Hexadec-2-enoyl-CoA. Palmitoyl-CoA + FAD <=> trans-Hexadec-2-enoyl-CoA + FADH2 (R01279, EC 1.3.8.7, 1.3.8.8, 1.3.99.-). Catalysed by acyl-CoA dehydrogenase: A6768_05820, A6768_07940, A6768_11860, A6768_22200; long-chain-acyl-CoA dehydrogenase: A6768_11815; acyl-CoA dehydrogenase: fadE (A6768_22680).
2. trans-Hexadec-2-enoyl-CoA <=> (S)-3-Hydroxyhexadecanoyl-CoA. (S)-3-Hydroxyhexadecanoyl-CoA <=> trans-Hexadec-2-enoyl-CoA + H2O (R04738, EC 4.2.1.17). Catalysed by enoyl-CoA hydratase: A6768_04575; 3-hydroxyacyl-CoA dehydrogenase / enoyl-CoA hydratase / 3-hydroxybutyryl-CoA epimerase: A6768_04540, A6768_22690.
3. (S)-3-Hydroxyhexadecanoyl-CoA <=> 3-Oxopalmitoyl-CoA. (S)-3-Hydroxyhexadecanoyl-CoA + NAD+ <=> 3-Oxopalmitoyl-CoA + NADH + H+ (R04737, EC 1.1.1.35). Catalysed by 3-hydroxyacyl-CoA dehydrogenase / enoyl-CoA hydratase / 3-hydroxybutyryl-CoA epimerase: A6768_04540, A6768_22690; 3-hydroxyacyl-CoA dehydrogenase: A6768_05800, A6768_12355.
4. 3-Oxopalmitoyl-CoA <=> Tetradecanoyl-CoA + Acetyl-CoA. Tetradecanoyl-CoA + Acetyl-CoA <=> CoA + 3-Oxopalmitoyl-CoA (R03991, EC 2.3.1.16). Catalysed by acetyl-CoA acyltransferase: A6768_05865, A6768_11875, A6768_12495, A6768_20690.
5. Tetradecanoyl-CoA <=> trans-Tetradec-2-enoyl-CoA. Tetradecanoyl-CoA + FAD <=> trans-Tetradec-2-enoyl-CoA + FADH2 (R03990, EC 1.3.8.7, 1.3.8.8, 1.3.99.-). Catalysed by acyl-CoA dehydrogenase: A6768_05820, A6768_07940, A6768_11860, A6768_22200; long-chain-acyl-CoA dehydrogenase: A6768_11815; acyl-CoA dehydrogenase: fadE.
6. trans-Tetradec-2-enoyl-CoA <=> (S)-3-Hydroxytetradecanoyl-CoA. (S)-3-Hydroxytetradecanoyl-CoA <=> trans-Tetradec-2-enoyl-CoA + H2O (R04740, EC 4.2.1.17). Catalysed by enoyl-CoA hydratase: A6768_04575; 3-hydroxyacyl-CoA dehydrogenase / enoyl-CoA hydratase / 3-hydroxybutyryl-CoA epimerase: A6768_04540, A6768_22690.
7. (S)-3-Hydroxytetradecanoyl-CoA <=> 3-Oxotetradecanoyl-CoA. (S)-3-Hydroxytetradecanoyl-CoA + NAD+ <=> 3-Oxotetradecanoyl-CoA + NADH (R04739, EC 1.1.1.35). Catalysed by 3-hydroxyacyl-CoA dehydrogenase / enoyl-CoA hydratase / 3-hydroxybutyryl-CoA epimerase: A6768_04540, A6768_22690; 3-hydroxyacyl-CoA dehydrogenase: A6768_05800, A6768_12355.
8. 3-Oxotetradecanoyl-CoA <=> Lauroyl-CoA + Acetyl-CoA. Lauroyl-CoA + Acetyl-CoA <=> CoA + 3-Oxotetradecanoyl-CoA (R03858, EC 2.3.1.16). Catalysed by acetyl-CoA acyltransferase: A6768_05865, A6768_11875, A6768_12495, A6768_20690.
9. Lauroyl-CoA <=> 2-trans-Dodecenoyl-CoA. Lauroyl-CoA + FAD <=> 2-trans-Dodecenoyl-CoA + FADH2 (R03857, EC 1.3.8.7, 1.3.8.8, 1.3.99.-). Catalysed by acyl-CoA dehydrogenase: A6768_05820, A6768_07940, A6768_11860, A6768_22200; long-chain-acyl-CoA dehydrogenase: A6768_11815; acyl-CoA dehydrogenase: fadE.
10. 2-trans-Dodecenoyl-CoA <=> (S)-3-Hydroxydodecanoyl-CoA. (S)-3-Hydroxydodecanoyl-CoA <=> 2-trans-Dodecenoyl-CoA + H2O (R04170, EC 4.2.1.17). Catalysed by enoyl-CoA hydratase: A6768_04575; 3-hydroxyacyl-CoA dehydrogenase / enoyl-CoA hydratase / 3-hydroxybutyryl-CoA epimerase: A6768_04540, A6768_22690.
11. (S)-3-Hydroxydodecanoyl-CoA <=> 3-Oxododecanoyl-CoA. (S)-3-Hydroxydodecanoyl-CoA + NAD+ <=> 3-Oxododecanoyl-CoA + NADH + H+ (R04741, EC 1.1.1.35). Catalysed by 3-hydroxyacyl-CoA dehydrogenase / enoyl-CoA hydratase / 3-hydroxybutyryl-CoA epimerase: A6768_04540, A6768_22690; 3-hydroxyacyl-CoA dehydrogenase: A6768_05800, A6768_12355.
12. 3-Oxododecanoyl-CoA <=> Decanoyl-CoA + Acetyl-CoA. Decanoyl-CoA + Acetyl-CoA <=> CoA + 3-Oxododecanoyl-CoA (R04742, EC 2.3.1.16). Catalysed by acetyl-CoA acyltransferase: A6768_05865, A6768_11875, A6768_12495, A6768_20690.
13. Decanoyl-CoA <=> trans-Dec-2-enoyl-CoA. Decanoyl-CoA + FAD <=> trans-Dec-2-enoyl-CoA + FADH2 (R04754, EC 1.3.8.7, 1.3.8.8, 1.3.99.-). Catalysed by acyl-CoA dehydrogenase: A6768_05820, A6768_07940, A6768_11860, A6768_22200; long-chain-acyl-CoA dehydrogenase: A6768_11815; acyl-CoA dehydrogenase: fadE.
14. trans-Dec-2-enoyl-CoA <=> (S)-Hydroxydecanoyl-CoA. (S)-Hydroxydecanoyl-CoA <=> trans-Dec-2-enoyl-CoA + H2O (R04744, EC 4.2.1.17). Catalysed by enoyl-CoA hydratase: A6768_04575; 3-hydroxyacyl-CoA dehydrogenase / enoyl-CoA hydratase / 3-hydroxybutyryl-CoA epimerase: A6768_04540, A6768_22690.
15. (S)-Hydroxydecanoyl-CoA <=> 3-Oxodecanoyl-CoA. (S)-Hydroxydecanoyl-CoA + NAD+ <=> 3-Oxodecanoyl-CoA + NADH + H+ (R04743, EC 1.1.1.35). Catalysed by 3-hydroxyacyl-CoA dehydrogenase: A6768_05800, A6768_12355.
16. 3-Oxodecanoyl-CoA <=> Octanoyl-CoA + Acetyl-CoA. Octanoyl-CoA + Acetyl-CoA <=> CoA + 3-Oxodecanoyl-CoA (R03778, EC 2.3.1.16). Catalysed by acetyl-CoA acyltransferase: A6768_05865, A6768_11875, A6768_12495, A6768_20690.
17. Octanoyl-CoA <=> trans-Oct-2-enoyl-CoA. Octanoyl-CoA + FAD <=> trans-Oct-2-enoyl-CoA + FADH2 (R03777, EC 1.3.8.7, 1.3.8.8, 1.3.99.-). Catalysed by acyl-CoA dehydrogenase: A6768_05820, A6768_07940, A6768_11860, A6768_22200; long-chain-acyl-CoA dehydrogenase: A6768_11815; acyl-CoA dehydrogenase: fadE.
18. trans-Oct-2-enoyl-CoA <=> (S)-3-Hydroxyoctanoyl-CoA. (S)-3-Hydroxyoctanoyl-CoA <=> trans-Oct-2-enoyl-CoA + H2O (R04746, EC 4.2.1.17). Catalysed by enoyl-CoA hydratase: A6768_04575; 3-hydroxyacyl-CoA dehydrogenase / enoyl-CoA hydratase / 3-hydroxybutyryl-CoA epimerase: A6768_04540, A6768_22690.
19. (S)-3-Hydroxyoctanoyl-CoA <=> 3-Oxooctanoyl-CoA. (S)-3-Hydroxyoctanoyl-CoA + NAD+ <=> 3-Oxooctanoyl-CoA + NADH + H+ (R04745, EC 1.1.1.35). Catalysed by 3-hydroxyacyl-CoA dehydrogenase / enoyl-CoA hydratase / 3-hydroxybutyryl-CoA epimerase: A6768_04540, A6768_22690; 3-hydroxyacyl-CoA dehydrogenase: A6768_05800, A6768_12355.
20. 3-Oxooctanoyl-CoA <=> Hexanoyl-CoA + Acetyl-CoA. Hexanoyl-CoA + Acetyl-CoA <=> CoA + 3-Oxooctanoyl-CoA (R04747, EC 2.3.1.16). Catalysed by acetyl-CoA acyltransferase: A6768_05865, A6768_11875, A6768_12495, A6768_20690.
21. Hexanoyl-CoA <=> trans-Hex-2-enoyl-CoA. Hexanoyl-CoA + FAD <=> trans-Hex-2-enoyl-CoA + FADH2 (R04751, EC 1.3.8.7, 1.3.8.8, 1.3.99.-). Catalysed by acyl-CoA dehydrogenase: A6768_05820, A6768_07940, A6768_11860, A6768_22200; long-chain-acyl-CoA dehydrogenase: A6768_11815; acyl-CoA dehydrogenase: fadE.
22. trans-Hex-2-enoyl-CoA <=> (S)-Hydroxyhexanoyl-CoA. (S)-Hydroxyhexanoyl-CoA <=> trans-Hex-2-enoyl-CoA + H2O (R04749, EC 4.2.1.17). Catalysed by enoyl-CoA hydratase: A6768_04575; 3-hydroxyacyl-CoA dehydrogenase / enoyl-CoA hydratase / 3-hydroxybutyryl-CoA epimerase: A6768_04540, A6768_22690.
23. (S)-Hydroxyhexanoyl-CoA <=> 3-Oxohexanoyl-CoA. (S)-Hydroxyhexanoyl-CoA + NAD+ <=> 3-Oxohexanoyl-CoA + NADH + H+ (R04748, EC 1.1.1.35). Catalysed by 3-hydroxyacyl-CoA dehydrogenase / enoyl-CoA hydratase / 3-hydroxybutyryl-CoA epimerase: A6768_04540, A6768_22690; 3-hydroxyacyl-CoA dehydrogenase: A6768_05800, A6768_12355.
24. 3-Oxohexanoyl-CoA <=> Butanoyl-CoA + Acetyl-CoA. Acetyl-CoA + Butanoyl-CoA <=> CoA + 3-Oxohexanoyl-CoA (R01177, EC 2.3.1.16, 2.3.1.9). Catalysed by acetyl-CoA C-acetyltransferase: A6768_04545, A6768_05865, A6768_05900, A6768_08885, A6768_11875, A6768_12155, A6768_12495, A6768_20675, A6768_20690, A6768_22285, A6768_22685.
25. Butanoyl-CoA <=> Crotonoyl-CoA. Butanoyl-CoA + FAD <=> FADH2 + Crotonoyl-CoA (R01175, EC 1.3.8.7, 1.3.99.-). Catalysed by acyl-CoA dehydrogenase: A6768_05820, A6768_07940, A6768_11860, A6768_22200; acyl-CoA dehydrogenase: fadE.
26. Crotonoyl-CoA <=> (S)-3-Hydroxybutanoyl-CoA. (S)-3-Hydroxybutanoyl-CoA <=> Crotonoyl-CoA + H2O (R03026, EC 4.2.1.17). Catalysed by enoyl-CoA hydratase: A6768_04575; 3-hydroxyacyl-CoA dehydrogenase / enoyl-CoA hydratase / 3-hydroxybutyryl-CoA epimerase: A6768_04540, A6768_22690.
27. (S)-3-Hydroxybutanoyl-CoA <=> Acetoacetyl-CoA. (S)-3-Hydroxybutanoyl-CoA + NAD+ <=> Acetoacetyl-CoA + NADH + H+ (R01975, EC 1.1.1.35). Catalysed by 3-hydroxyacyl-CoA dehydrogenase / enoyl-CoA hydratase / 3-hydroxybutyryl-CoA epimerase: A6768_04540, A6768_22690; 3-hydroxyacyl-CoA dehydrogenase: A6768_05800, A6768_12355.
28. Acetoacetyl-CoA <=> Acetyl-CoA. 2 Acetyl-CoA <=> CoA + Acetoacetyl-CoA (R00238, EC 2.3.1.16, 2.3.1.9). Catalysed by acetyl-CoA C-acetyltransferase: A6768_04545, A6768_05865, A6768_05900, A6768_08885, A6768_11875, A6768_12155, A6768_12495, A6768_20675, A6768_20690, A6768_22285, A6768_22685.

## Citrate cycle (TCA cycle, Krebs cycle) (module M00009, complete in this genome)
1. Acetyl-CoA + Oxaloacetate <=> Citrate. Citrate + CoA <=> Acetyl-CoA + H2O + Oxaloacetate (R00351, EC 2.3.3.1). Catalysed by citrate synthase: gltA (A6768_10155).
2. Citrate <=> Isocitrate. Citrate <=> cis-Aconitate + H2O (R01325, EC 4.2.1.3). Catalysed by aconitate hydratase 2 / 2-methylisocitrate dehydratase: A6768_10035; aconitate hydratase A / 2-methylisocitrate dehydratase: acnA (A6768_03160). Then: Isocitrate <=> cis-Aconitate + H2O (R01900, EC 4.2.1.3). Catalysed by aconitate hydratase 2 / 2-methylisocitrate dehydratase: A6768_10035; aconitate hydratase A / 2-methylisocitrate dehydratase: acnA. Alternatively: Citrate <=> Isocitrate (R01324, EC 4.2.1.3). Catalysed by aconitate hydratase 2 / 2-methylisocitrate dehydratase: A6768_10035; aconitate hydratase A / 2-methylisocitrate dehydratase: acnA.
3. Isocitrate <=> 2-Oxoglutarate. Isocitrate + NADP+ <=> Oxalosuccinate + NADPH + H+ (R01899, EC 1.1.1.42). Catalysed by isocitrate dehydrogenase: A6768_02515. Then: Oxalosuccinate <=> 2-Oxoglutarate + CO2 (R00268, EC 1.1.1.42). Catalysed by isocitrate dehydrogenase: A6768_02515. Alternatively: Isocitrate + NADP+ <=> 2-Oxoglutarate + CO2 + NADPH + H+ (R00267, EC 1.1.1.42). Catalysed by isocitrate dehydrogenase: A6768_02515.
4. 2-Oxoglutarate + Enzyme N6-(lipoyl)lysine => [Dihydrolipoyllysine-residue succinyltransferase] S-succinyldihydrolipoyllysine. 2-Oxoglutarate + Thiamin diphosphate <=> 3-Carboxy-1-hydroxypropyl-ThPP + CO2 (R00621, EC 1.2.4.2). Catalysed by 2-oxoglutarate dehydrogenase E1 component: sucA (A6768_02460). Then: 3-Carboxy-1-hydroxypropyl-ThPP + Enzyme N6-(lipoyl)lysine <=> [Dihydrolipoyllysine-residue succinyltransferase] S-succinyldihydrolipoyllysine + Thiamin diphosphate (R03316, EC 1.2.4.2). Catalysed by 2-oxoglutarate dehydrogenase E1 component: sucA. Alternatively: 2-Oxoglutarate + Enzyme N6-(lipoyl)lysine <=> [Dihydrolipoyllysine-residue succinyltransferase] S-succinyldihydrolipoyllysine + CO2 (R01700, EC 1.2.4.2). Catalysed by 2-oxoglutarate dehydrogenase E1 component: sucA.
5. [Dihydrolipoyllysine-residue succinyltransferase] S-succinyldihydrolipoyllysine => Succinyl-CoA + Enzyme N6-(dihydrolipoyl)lysine. Succinyl-CoA + Enzyme N6-(dihydrolipoyl)lysine <=> CoA + [Dihydrolipoyllysine-residue succinyltransferase] S-succinyldihydrolipoyllysine (R02570, EC 2.3.1.61). Catalysed by 2-oxoglutarate dehydrogenase E2 component (dihydrolipoamide succinyltransferase): A6768_02465.
6. Enzyme N6-(dihydrolipoyl)lysine <=> Enzyme N6-(lipoyl)lysine. Enzyme N6-(dihydrolipoyl)lysine + NAD+ <=> Enzyme N6-(lipoyl)lysine + NADH + H+ (R07618, EC 1.8.1.4). Catalysed by dihydrolipoyl dehydrogenase: lpdA (A6768_02470), lpdA (A6768_10815), A6768_13450.
7. Succinyl-CoA <=> Succinate. ATP + Succinate + CoA <=> ADP + Orthophosphate + Succinyl-CoA (R00405, EC 6.2.1.5). Catalysed by succinyl-CoA synthetase alpha subunit: A6768_02455; succinyl-CoA synthetase beta subunit: A6768_13935. Alternatively: Succinyl-CoA + Acetate <=> Acetyl-CoA + Succinate (R10343, EC 2.8.3.18). Catalysed by succinyl-CoA:acetate CoA-transferase: A6768_09665.
8. Succinate <=> Fumarate. Quinone + Succinate <=> Hydroquinone + Fumarate (R02164, EC 1.3.5.1). Catalysed by succinate dehydrogenase flavoprotein subunit: A6768_25320; succinate dehydrogenase iron-sulfur subunit: A6768_02435; succinate dehydrogenase cytochrome b subunit: sdhC (A6768_25310); succinate dehydrogenase membrane anchor subunit: sdhD (A6768_25315).
9. Fumarate <=> (S)-Malate. (S)-Malate <=> Fumarate + H2O (R01082, EC 4.2.1.2). Catalysed by fumarate hydratase, class I: A6768_24160; fumarate hydratase, class II: fumC (A6768_18085).
10. (S)-Malate <=> Oxaloacetate. (S)-Malate + NAD+ <=> Oxaloacetate + NADH + H+ (R00342, EC 1.1.1.37). Catalysed by malate dehydrogenase: mdh (A6768_02450). Alternatively: (S)-Malate + Quinone <=> Oxaloacetate + Hydroquinone (R00361, EC 1.1.5.4). Catalysed by malate dehydrogenase (quinone): mqo (A6768_08780).

## Tetrahydrofolate biosynthesis, GTP => THF (module M00126, complete in this genome)
1. GTP <=> Formamidopyrimidine nucleoside triphosphate. GTP + H2O <=> Formamidopyrimidine nucleoside triphosphate (R00428, EC 3.5.4.16). Catalysed by GTP cyclohydrolase IA: folE (A6768_04565), folE (A6768_12635), folE (A6768_23065).
2. Formamidopyrimidine nucleoside triphosphate <=> 2,5-Diaminopyrimidine nucleoside triphosphate. Formamidopyrimidine nucleoside triphosphate + H2O <=> 2,5-Diaminopyrimidine nucleoside triphosphate + Formate (R05046, EC 3.5.4.16). Catalysed by GTP cyclohydrolase IA: folE.
3. 2,5-Diaminopyrimidine nucleoside triphosphate <=> 2,5-Diamino-6-(5'-triphosphoryl-3',4'-trihydroxy-2'-oxopentyl)-amino-4-oxopyrimidine (R05048, EC 3.5.4.16). Catalysed by GTP cyclohydrolase IA: folE.
4. 2,5-Diamino-6-(5'-triphosphoryl-3',4'-trihydroxy-2'-oxopentyl)-amino-4-oxopyrimidine <=> 7,8-Dihydroneopterin 3'-triphosphate. 7,8-Dihydroneopterin 3'-triphosphate + H2O <=> 2,5-Diamino-6-(5'-triphosphoryl-3',4'-trihydroxy-2'-oxopentyl)-amino-4-oxopyrimidine (R04639, EC 3.5.4.16). Catalysed by GTP cyclohydrolase IA: folE.
5. 7,8-Dihydroneopterin 3'-triphosphate <=> Dihydroneopterin phosphate. Reaction R04638. No gene is listed for this step.
6. Dihydroneopterin phosphate <=> 7,8-Dihydroneopterin. Reaction R04621. No gene is listed for this step.
  Alternative to steps 5-6: 7,8-Dihydroneopterin 3'-triphosphate <=> 7,8-Dihydroneopterin. 7,8-Dihydroneopterin 3'-triphosphate + 3 H2O <=> 7,8-Dihydroneopterin + 3 Orthophosphate (R04620, EC 3.1.3.1). Catalysed by alkaline phosphatase: A6768_16325; alkaline phosphatase D: A6768_06620, A6768_09360.
7. 7,8-Dihydroneopterin <=> 6-(Hydroxymethyl)-7,8-dihydropterin. 7,8-Dihydroneopterin <=> Glycolaldehyde + 6-(Hydroxymethyl)-7,8-dihydropterin (R03504, EC 4.1.2.25). Catalysed by 7,8-dihydroneopterin aldolase/epimerase/oxygenase: A6768_09460.
8. 6-(Hydroxymethyl)-7,8-dihydropterin <=> 6-Hydroxymethyl-7,8-dihydropterin diphosphate. ATP + 6-(Hydroxymethyl)-7,8-dihydropterin <=> AMP + 6-Hydroxymethyl-7,8-dihydropterin diphosphate (R03503, EC 2.7.6.3). Catalysed by 2-amino-4-hydroxy-6-hydroxymethyldihydropteridine diphosphokinase: folK (A6768_04230).
9. From the product of step 7: 6-(Hydroxymethyl)-7,8-dihydropterin <=> Dihydropteroate. 6-(Hydroxymethyl)-7,8-dihydropterin + 4-Aminobenzoate <=> Dihydropteroate + H2O (R03066, EC 2.5.1.15). Catalysed by dihydropteroate synthase: folP (A6768_15225).
10. From the product of step 8: 6-Hydroxymethyl-7,8-dihydropterin diphosphate <=> Dihydropteroate. 6-Hydroxymethyl-7,8-dihydropterin diphosphate + 4-Aminobenzoate <=> Diphosphate + Dihydropteroate (R03067, EC 2.5.1.15). Catalysed by dihydropteroate synthase: folP.
11. Dihydropteroate <=> Dihydrofolate. ATP + Dihydropteroate + L-Glutamate <=> ADP + Orthophosphate + Dihydrofolate (R02237, EC 6.3.2.12, 6.3.2.17). Catalysed by dihydrofolate synthase / folylpolyglutamate synthase: A6768_13540.
12. Dihydrofolate <=> Tetrahydrofolate. Tetrahydrofolate + NAD+ <=> Dihydrofolate + NADH + H+ (R00936, EC 1.5.1.3). Catalysed by dihydrofolate reductase: A6768_06025. Alternatively: Tetrahydrofolate + NADP+ <=> Dihydrofolate + NADPH + H+ (R00939, EC 1.5.1.3). Catalysed by dihydrofolate reductase: A6768_06025.

## Valine/isoleucine biosynthesis, pyruvate => valine / 2-oxobutanoate => isoleucine (module M00019, complete in this genome)
1. Pyruvate <=> (S)-2-Acetolactate. (S)-2-Acetolactate + CO2 <=> 2 Pyruvate (R00226, EC 2.2.1.6). Catalysed by acetolactate synthase I/II/III large subunit: A6768_04050, A6768_20625; acetolactate synthase I/III small subunit: A6768_04040.
2. (S)-2-Acetolactate <=> 3-Hydroxy-3-methyl-2-oxobutanoic acid (R05071, EC 1.1.1.86). Catalysed by ketol-acid reductoisomerase: A6768_04035.
3. 3-Hydroxy-3-methyl-2-oxobutanoic acid => (R)-2,3-Dihydroxy-3-methylbutanoate. (R)-2,3-Dihydroxy-3-methylbutanoate + NADP+ <=> 3-Hydroxy-3-methyl-2-oxobutanoic acid + NADPH + H+ (R04440, EC 1.1.1.86). Catalysed by ketol-acid reductoisomerase: A6768_04035.
  Alternative to steps 2-3: (S)-2-Acetolactate => (R)-2,3-Dihydroxy-3-methylbutanoate. (R)-2,3-Dihydroxy-3-methylbutanoate + NADP+ <=> (S)-2-Acetolactate + NADPH + H+ (R04439, EC 1.1.1.86). Catalysed by ketol-acid reductoisomerase: A6768_04035.
4. (R)-2,3-Dihydroxy-3-methylbutanoate <=> 3-Methyl-2-oxobutanoic acid. (R)-2,3-Dihydroxy-3-methylbutanoate <=> 3-Methyl-2-oxobutanoic acid + H2O (R04441, EC 4.2.1.9). Catalysed by dihydroxy-acid dehydratase: A6768_05650.
5. 3-Methyl-2-oxobutanoic acid <=> L-Valine. L-Valine + 2-Oxoglutarate <=> 3-Methyl-2-oxobutanoic acid + L-Glutamate (R01214, EC 2.6.1.42). Catalysed by branched-chain amino acid aminotransferase: A6768_21990.
6. New starting compound: 2-Oxobutanoate <=> (S)-2-Aceto-2-hydroxybutanoate. Pyruvate + 2-Oxobutanoate <=> (S)-2-Aceto-2-hydroxybutanoate + CO2 (R08648, EC 2.2.1.6). Catalysed by acetolactate synthase I/II/III large subunit: A6768_04050, A6768_20625; acetolactate synthase I/III small subunit: A6768_04040.
7. (S)-2-Aceto-2-hydroxybutanoate <=> (R)-3-Hydroxy-3-methyl-2-oxopentanoate (R05069, EC 1.1.1.86). Catalysed by ketol-acid reductoisomerase: A6768_04035.
8. (R)-3-Hydroxy-3-methyl-2-oxopentanoate => (R)-2,3-Dihydroxy-3-methylpentanoate. (R)-2,3-Dihydroxy-3-methylpentanoate + NADP+ <=> (R)-3-Hydroxy-3-methyl-2-oxopentanoate + NADPH + H+ (R05068, EC 1.1.1.86). Catalysed by ketol-acid reductoisomerase: A6768_04035.
9. (R)-2,3-Dihydroxy-3-methylpentanoate <=> (S)-3-Methyl-2-oxopentanoic acid. (R)-2,3-Dihydroxy-3-methylpentanoate <=> (S)-3-Methyl-2-oxopentanoic acid + H2O (R05070, EC 4.2.1.9). Catalysed by dihydroxy-acid dehydratase: A6768_05650.
10. (S)-3-Methyl-2-oxopentanoic acid <=> L-Isoleucine. L-Isoleucine + 2-Oxoglutarate <=> (S)-3-Methyl-2-oxopentanoic acid + L-Glutamate (R02199, EC 2.6.1.42). Catalysed by branched-chain amino acid aminotransferase: A6768_21990.

## De novo purine biosynthesis, PRPP + glutamine => IMP (module M00048, complete in this genome)
1. 5-Phospho-alpha-D-ribose 1-diphosphate + L-Glutamine <=> 5-Phosphoribosylamine. 5-Phosphoribosylamine + Diphosphate + L-Glutamate <=> L-Glutamine + 5-Phospho-alpha-D-ribose 1-diphosphate + H2O (R01072, EC 2.4.2.14). Catalysed by amidophosphoribosyltransferase: A6768_09190.
2. 5-Phosphoribosylamine <=> 5'-Phosphoribosylglycinamide. ATP + 5-Phosphoribosylamine + Glycine <=> ADP + Orthophosphate + 5'-Phosphoribosylglycinamide (R04144, EC 6.3.4.13). Catalysed by phosphoribosylamine---glycine ligase: A6768_21580.
3. 5'-Phosphoribosylglycinamide <=> 5'-Phosphoribosyl-N-formylglycinamide. 10-Formyltetrahydrofolate + 5'-Phosphoribosylglycinamide <=> Tetrahydrofolate + 5'-Phosphoribosyl-N-formylglycinamide (R04325, EC 2.1.2.2). Catalysed by phosphoribosylglycinamide formyltransferase 1: A6768_02365.
4. 5'-Phosphoribosyl-N-formylglycinamide <=> 2-(Formamido)-N1-(5'-phosphoribosyl)acetamidine. ATP + 5'-Phosphoribosyl-N-formylglycinamide + L-Glutamine + H2O <=> ADP + Orthophosphate + 2-(Formamido)-N1-(5'-phosphoribosyl)acetamidine + L-Glutamate (R04463, EC 6.3.5.3). Catalysed by phosphoribosylformylglycinamidine synthase subunit PurS: A6768_09550; phosphoribosylformylglycinamidine synthase subunit PurQ / glutaminase: A6768_09555; phosphoribosylformylglycinamidine synthase subunit PurL: A6768_02675.
5. 2-(Formamido)-N1-(5'-phosphoribosyl)acetamidine <=> Aminoimidazole ribotide. ATP + 2-(Formamido)-N1-(5'-phosphoribosyl)acetamidine <=> ADP + Orthophosphate + Aminoimidazole ribotide (R04208, EC 6.3.3.1). Catalysed by phosphoribosylformylglycinamidine cyclo-ligase: A6768_02360.
6. Aminoimidazole ribotide <=> 5-Carboxyamino-1-(5-phospho-D-ribosyl)imidazole. ATP + Aminoimidazole ribotide + HCO3- <=> ADP + Orthophosphate + 5-Carboxyamino-1-(5-phospho-D-ribosyl)imidazole (R07404, EC 6.3.4.18). Catalysed by 5-(carboxyamino)imidazole ribonucleotide synthase: A6768_06020.
7. 5-Carboxyamino-1-(5-phospho-D-ribosyl)imidazole <=> 1-(5-Phospho-D-ribosyl)-5-amino-4-imidazolecarboxylate (R07405, EC 5.4.99.18). Catalysed by 5-(carboxyamino)imidazole ribonucleotide mutase: purE (A6768_06015).
8. 1-(5-Phospho-D-ribosyl)-5-amino-4-imidazolecarboxylate <=> 1-(5'-Phosphoribosyl)-5-amino-4-(N-succinocarboxamide)-imidazole. ATP + 1-(5-Phospho-D-ribosyl)-5-amino-4-imidazolecarboxylate + L-Aspartate <=> ADP + Orthophosphate + 1-(5'-Phosphoribosyl)-5-amino-4-(N-succinocarboxamide)-imidazole (R04591, EC 6.3.2.6). Catalysed by phosphoribosylaminoimidazole-succinocarboxamide synthase: A6768_09530.
9. 1-(5'-Phosphoribosyl)-5-amino-4-(N-succinocarboxamide)-imidazole <=> 1-(5'-Phosphoribosyl)-5-amino-4-imidazolecarboxamide. 1-(5'-Phosphoribosyl)-5-amino-4-(N-succinocarboxamide)-imidazole <=> Fumarate + 1-(5'-Phosphoribosyl)-5-amino-4-imidazolecarboxamide (R04559, EC 4.3.2.2). Catalysed by adenylosuccinate lyase: A6768_03445.
10. 1-(5'-Phosphoribosyl)-5-amino-4-imidazolecarboxamide <=> 1-(5'-Phosphoribosyl)-5-formamido-4-imidazolecarboxamide. 10-Formyltetrahydrofolate + 1-(5'-Phosphoribosyl)-5-amino-4-imidazolecarboxamide <=> Tetrahydrofolate + 1-(5'-Phosphoribosyl)-5-formamido-4-imidazolecarboxamide (R04560, EC 2.1.2.3). Catalysed by phosphoribosylaminoimidazolecarboxamide formyltransferase / IMP cyclohydrolase: purH (A6768_19705).
11. 1-(5'-Phosphoribosyl)-5-formamido-4-imidazolecarboxamide <=> IMP. IMP + H2O <=> 1-(5'-Phosphoribosyl)-5-formamido-4-imidazolecarboxamide (R01127, EC 3.5.4.10). Catalysed by phosphoribosylaminoimidazolecarboxamide formyltransferase / IMP cyclohydrolase: purH.

## Cobalamin biosynthesis, aerobic, uroporphyrinogen III => precorrin 2 => cobyrinate a,c-diamide (module M00925, complete in this genome)
1. Uroporphyrinogen III <=> Precorrin 2. 2 S-Adenosyl-L-methionine + Uroporphyrinogen III <=> 2 S-Adenosyl-L-homocysteine + Precorrin 2 (R03194, EC 2.1.1.107). Catalysed by uroporphyrin-III C-methyltransferase / precorrin-2 dehydrogenase / sirohydrochlorin ferrochelatase: A6768_15740; uroporphyrin-III C-methyltransferase: cobA (A6768_05520), cobA (A6768_06590).
2. Precorrin 2 <=> Precorrin 3A. S-Adenosyl-L-methionine + Precorrin 2 <=> S-Adenosyl-L-homocysteine + Precorrin 3A + H+ (R03948, EC 2.1.1.130). Catalysed by precorrin-2/cobalt-factor-2 C20-methyltransferase: cobI (A6768_25050).
3. Precorrin 3A <=> Precorrin 3B. Precorrin 3A + Oxygen + NADH + H+ <=> Precorrin 3B + NAD+ + H2O (R05217, EC 1.14.13.83). Catalysed by precorrin-3B synthase: A6768_25040.
4. Precorrin 3B <=> Precorrin 4. S-Adenosyl-L-methionine + Precorrin 3B <=> S-Adenosyl-L-homocysteine + Precorrin 4 (R05180, EC 2.1.1.131). Catalysed by precorrin-3B C17-methyltransferase / cobalt-factor III methyltransferase: cobJ (A6768_25055).
5. Precorrin 4 <=> Precorrin 5. S-Adenosyl-L-methionine + Precorrin 4 <=> S-Adenosyl-L-homocysteine + Precorrin 5 (R05181, EC 2.1.1.133). Catalysed by precorrin-4/cobalt-precorrin-4 C11-methyltransferase: cobM (A6768_25075).
6. Precorrin 5 <=> Precorrin 6X. Precorrin 6X + Acetate + S-Adenosyl-L-homocysteine <=> Precorrin 5 + S-Adenosyl-L-methionine + H2O (R05219, EC 2.1.1.152). Catalysed by precorrin-6A synthase: A6768_25085.
7. Precorrin 6X <=> Precorrin 6Y. Precorrin 6Y + NADP+ <=> Precorrin 6X + NADPH + H+ (R05150, EC 1.3.1.54). Catalysed by precorrin-6A/cobalt-precorrin-6A reductase: A6768_25060.
